# Naphthalene degradation - Rhodococcus sp. BH4
KEGG pathway rhbh00626
Organism: Rhodococcus sp. BH4 (Prokaryotes > Bacteria > Actinomycetota > Rhodococcus)
Genes are placed on KEGG's reference pathway by orthology. The organism may not use every step.
Only part of this genome's gene assignments is listed here.
Class: Metabolism > Xenobiotics biodegradation and metabolism

Reactions
  1-Hydroxymethylnaphthalene => 1-Naphthaldehyde. 1-Hydroxymethylnaphthalene + NAD+ <=> 1-Naphthaldehyde + NADH + H+ (R06917, EC 1.1.1.1). Catalysed by S-(hydroxymethyl)glutathione dehydrogenase / alcohol dehydrogenase: A0W34_17475; alcohol dehydrogenase, propanol-preferring: A0W34_11525, A0W34_27365, A0W34_30920, A0W34_31410.
  (2-Naphthyl)methanol => 2-Naphthaldehyde. (2-Naphthyl)methanol + NAD+ <=> 2-Naphthaldehyde + NADH + H+ (R06927, EC 1.1.1.1). Catalysed by S-(hydroxymethyl)glutathione dehydrogenase / alcohol dehydrogenase: A0W34_17475; alcohol dehydrogenase, propanol-preferring: A0W34_11525, A0W34_27365, A0W34_30920, A0W34_31410.
